A KEGG organism pathway
Organism: Staphylococcus aureus subsp. aureus USA300_TCH1516 (CA-MRSA) (Prokaryotes > Bacteria > Bacilli > Staphylococcus)
The steps and any description are KEGG's general ones. This genome's genes are matched to them by orthology.

Genes
nth (USA300HOU_1390): DNA-(apurinic or apyrimidinic site) lyase [K10773; EC 3.2.2.-, 4.2.99.18]
ung (USA300HOU_0574): uracil-DNA glycosylase [K03648; EC 3.2.2.27]
mutY (USA300HOU_1863): A/G-specific DNA glycosylase [K03575; EC 3.2.2.31]
USA300HOU_2325: DNA-3-methyladenine glycosylase [K03652; EC 3.2.2.21]
fpg (USA300HOU_1676): DNA-formamidopyrimidine glycosylase [K10563; EC 3.2.2.23, 4.2.99.18]
tag (USA300HOU_1656): 3-methyladenine glycosidase [K01246; EC 3.2.2.20]
nfo (USA300HOU_1559): deoxyribonuclease IV (phage-T(4)-induced) [K01151; EC 3.1.21.2]
polA (USA300HOU_1677): DNA-directed DNA polymerase I [K02335; EC 2.7.7.7]
recJ (USA300HOU_1634): recombination protein RecJ [K07462; EC 3.1.-.-]
USA300HOU_1905: DNA ligase (NAD(+)) [K01972; EC 6.5.1.2]

This pathway is Base excision repair - Staphylococcus aureus subsp. aureus USA300_TCH1516 (CA-MRSA).
KEGG pathway sax03410
Class: Genetic Information Processing > Replication and repair

Base excision repair (BER) is the predominant DNA damage repair pathway for the processing of small base lesions, derived from oxidation and alkylation damages. BER is normally defined as DNA repair initiated by lesion-specific DNA glycosylases and completed by either of the two sub-pathways: short-patch BER where only one nucleotide is replaced and long-patch BER where 2-13 nucleotides are replaced. Each sub-pathway of BER relies on the formation of protein complexes that assemble at the site of the DNA lesion and facilitate repair in a coordinated fashion. This process of complex formation appears to provide an increase in specificity and efficiency to the BER pathway, thereby facilitating the maintenance of genome integrity by preventing the accumulation of highly toxic repair intermediates.
